One subsystem of B_producta (DriesClose/Validation-PaRMMoSaHN), a genome-scale metabolic model of an organism or community that the file does not name: 13 reactions and 12 genes.

- 2-Oxoglutarate + L-Tryptophan ⇌ L-Glutamate + Indolepyruvate in the cytosol. L-Tryptophan:2-oxoglutarate aminotransferase (EC 2.6.1.1, 2.6.1.57, 2.6.1.27), encoded by OCPOBL_02380 or OCPOBL_04985.
- 2-Oxoglutarate + 5-Hydroxy-L-tryptophan ⇌ L-Glutamate + 5-Hydroxyindolepyruvate in the cytosol. 5-Hydroxy-L-tryptophan:2-oxoglutarate aminotransferase (EC 2.6.1.1, 2.6.1.57, 2.6.1.27), encoded by OCPOBL_02380 or OCPOBL_04985.
- L-Phenylalanine → NH3 + (E)-Cinnamate in the cytosol. L-phenylalanine ammonia-lyase (trans-cinnamate-forming) (EC 4.3.1.23, 4.3.1.25), encoded by OCPOBL_01410 or OCPOBL_11420 or OCPOBL_11455 or OCPOBL_11550 or OCPOBL_14640 or OCPOBL_25810.
- ATP + CoA + (E)-Cinnamate → PPi + H+ + AMP + Cinnamoyl-CoA in the cytosol. trans-Cinnamate:CoA ligase (AMP-forming) (EC 6.2.1.12), encoded by OCPOBL_00465 or OCPOBL_19090 or OCPOBL_28280.
- NAD + PLCT ⇌ H+ + NADH + Phenylpyruvate in the cytosol. Phenyllactate:NAD+ oxidoreductase (EC 1.1.1.110, 1.1.1.222), encoded by OCPOBL_04210.
- NADP + PLCT ⇌ H+ + NADPH + Phenylpyruvate in the cytosol. Phenyllactate:NADP+ oxidoreductase (EC 1.1.1.110, 1.1.1.222), encoded by OCPOBL_04210.
- ATP + CoA + 4-Coumarate → PPi + H+ + AMP + 4-Coumaroyl-CoA in the cytosol. 4-Coumarate:CoA ligase (AMP-forming) (EC 6.2.1.12), encoded by OCPOBL_00465 or OCPOBL_19090 or OCPOBL_28280.
- ATP + CoA + Caffeate → PPi + H+ + AMP + Caffeoyl-CoA in the cytosol. Caffeate:CoA ligase (AMP-forming) (EC 6.2.1.12), encoded by OCPOBL_00465 or OCPOBL_19090 or OCPOBL_28280.
- ATP + CoA + Ferulate → PPi + H+ + AMP + Feruloyl-CoA in the cytosol. Ferulate:CoA ligase (AMP-forming) (EC 6.2.1.34), encoded by OCPOBL_00465 or OCPOBL_19090 or OCPOBL_28280.
- ATP + CoA + Sinapate → PPi + H+ + AMP + Sinapoyl-CoA in the cytosol. Sinapate:CoA ligase (AMP-forming) (EC 6.2.1.12), encoded by OCPOBL_00465 or OCPOBL_19090 or OCPOBL_28280.
- NAD + HPL ⇌ H+ + NADH + p-hydroxyphenylpyruvate in the cytosol. 4-hydroxyphenyllactate:NAD+ oxidoreductase (EC 1.1.1.110, 1.1.1.222), encoded by OCPOBL_04210.
- NADP + HPL ⇌ H+ + NADPH + p-hydroxyphenylpyruvate in the cytosol. 4-Hydroxyphenyllactate:NADP+ oxidoreductase (EC 1.1.1.110, 1.1.1.222), encoded by OCPOBL_04210.
- ATP + CoA + 5-Hydroxyferulate → PPi + AMP + 5-Hydroxyferuloyl-CoA in the cytosol. 4-coumarate:CoA ligase (AMP-forming) (EC 6.2.1.12), encoded by OCPOBL_00465 or OCPOBL_19090 or OCPOBL_28280.

Subsystem: rosmarinic acid biosynthesis I